KBase model GCF_000008465.1: genome-scale metabolic model of Idiomarina loihiensis L2TR

The model has 980 reactions, 933 metabolites and 591 genes. Metabolites by compartment: cytosol 898, extracellular space 35.
The model file names no subsystems; reactions are grouped by the subsystem or pathway that their identifiers have in BiGG, VMH, KEGG or MetaCyc, so a group may be only a fragment of its pathway.

Subsystems (reactions, genes):
- Reactions with no subsystem: 197, 162
- Glycerophospholipid metabolism: 103, 15
- Purine metabolism: 50, 29
- Pyrimidine metabolism: 43, 32
- Exchange and demand reactions: 37, 0
- Arginine and proline metabolism: 26, 20
- Porphyrin and chlorophyll metabolism: 25, 14
- Transport: 24, 29
- Valine, leucine and isoleucine degradation: 23, 18
- Fatty acid biosynthesis: 21, 11
- Glycine, serine and threonine metabolism: 20, 22
- Phenylalanine, tyrosine and tryptophan biosynthesis: 19, 16
- Lipopolysaccharide biosynthesis: 18, 10
- Glycolysis / Gluconeogenesis: 17, 18
- Fatty acid elongation: 17, 6
- Alanine, aspartate and glutamate metabolism: 16, 18
- Folate biosynthesis: 15, 11
- Histidine metabolism: 15, 13
- Ubiquinone and other terpenoid-quinone biosynthesis: 15, 10
- Nicotinate and nicotinamide metabolism: 14, 11
- Citrate cycle (TCA cycle): 12, 13
- Terpenoid backbone biosynthesis: 12, 8
- Cysteine and methionine metabolism: 11, 11
- Amino sugar and nucleotide sugar metabolism: 10, 10
- Lipopolysaccharide Biosynthesis / Recycling: 10, 0
- Pantothenate and CoA biosynthesis: 9, 7
- Riboflavin metabolism: 9, 6
- Propanoate metabolism: 9, 8
- Lysine biosynthesis: 9, 6
- Pentose phosphate pathway: 9, 7
- Vitamin B6 metabolism: 8, 7
- Glyoxylate and dicarboxylate metabolism: 8, 6
- Peptidoglycan biosynthesis: 7, 4
- Inorganic Ion Transport and Metabolism: 7, 8
- Oxidative Phosphorylation: 7, 12
- Pyruvate metabolism: 7, 10
- One carbon pool by folate: 6, 4
- Glutathione metabolism: 5, 9
- beta-Alanine metabolism: 5, 6
- Thiamine metabolism: 5, 3
- Fatty Acid Degradation: 5, 7
- Streptomycin biosynthesis: 5, 4
- Cofactor and Prosthetic Group Biosynthesis: 4, 6
- Transport, Inner Membrane: 4, 6
- Phenylalanine metabolism: 4, 5
- Methane metabolism: 3, 3
- Transport, Vacuolar: 3, 4
- Lysine degradation: 3, 3
- D-Glutamine and D-glutamate metabolism: 3, 3
- Biotin metabolism: 3, 3
- Inositol phosphate metabolism: 2, 1
- Nitrogen metabolism: 2, 2
- Carbon fixation in photosynthetic organisms: 2, 2
- Galactose metabolism: 2, 3
- superpathway of chorismate metabolism: 2, 1
- Citric Acid Cycle: 2, 4
- D-Alanine metabolism: 2, 1
- aerobic respiration I (cytochrome c): 2, 6
- long-chain fatty acid activation: 2, 2
- Glycerolipid metabolism: 2, 5
- Lipid A-core biosynthesis (E. coli K-12): 2, 0
- Biosynthesis of siderophore group nonribosomal peptides: 1, 1
- superpathway of (Kdo)2-lipid A biosynthesis: 1, 1
- (aminomethyl)phosphonate degradation: 1, 1
- Methionine Metabolism: 1, 1
- Tryptophan metabolism: 1, 1
- Cysteine Metabolism: 1, 1
- Purine and Pyrimidine Biosynthesis: 1, 1
- Cyanoamino acid metabolism: 1, 1
- Teichoic acid biosynthesis: 1, 1
- superpathway of phospholipid biosynthesis I (bacteria): 1, 3
- Peptidoglycan Metabolism: 1, 1
- Pentose and glucuronate interconversions: 1, 1
- Lipoic acid metabolism: 1, 1
- Sulfur metabolism: 1, 1
- superoxide radicals degradation: 1, 2
- Polyketide sugar unit biosynthesis: 1, 2
- rubber biosynthesis: 1, 1
- Fructose and mannose metabolism: 1, 1
- Valine, leucine and isoleucine biosynthesis: 1, 1
- ATP biosynthesis: 1, 5
- Butanoate metabolism: 1, 3
- ophiobolin F biosynthesis: 1, 1
- Quinone Biosynthesis: 1, 1
- Synthesis and degradation of ketone bodies: 1, 1
- L-valine degradation I: 1, 1
- Valine, leucine, and isoleucine metabolism: 1, 3
- Carbon fixation pathways in prokaryotes: 1, 4
- superpathway of cytosolic glycolysis (plants), pyruvate dehydrogenase and TCA cycle: 1, 2
- Channel-type facilitator: 1, 5
- Nucleotide Metabolism: 1, 1
- Aminobenzoate degradation: 1, 1
- superpathway of histidine, purine, and pyrimidine biosynthesis: 1, 1
- Transport, Outer Membrane Porin: 1, 1
- Respiration: 1, 2
- sedoheptulose bisphosphate bypass: 1, 1
- beta-alanine biosynthesis II: 1, 1
- Fatty acid activation: 1, 2
- Transport, extracellular: 1, 0
- Lipids: 1, 0
- L-lysine biosynthesis I: 1, 0
- Fatty acid synthesis: 1, 0

Biomass reaction GramNegativeBiomass auto biomass: 35.5403 H2O + 40.1102 ATP + 0.00309647 NAD + 0.00309647 NADP + 0.00309647 CoA + 0.00309647 FAD + 0.00309647 Pyridoxal phosphate + 0.00309647 S-Adenosyl-L-methionine + 0.219088 L-Glutamate + 0.00309647 Heme + 0.00309647 Mn2+ + 0.50987 Glycine + 0.00309647 Zn2+ + 0.427934 L-Alanine + 0.135407 GTP + 0.285438 L-Lysine + 0.200831 L-Aspartate + 0.00309647 GSH + 0.00309647 Sulfate + 0.246697 L-Arginine + 0.0841036 CTP + 0.219088 L-Glutamine + 0.179456 L-Serine + 0.00309647 TPP + 0.00309647 Cu2+ + 0.127801 L-Methionine + 0.0908319 UTP + 0.00309647 Ca2+ + 0.0472019 L-Tryptophan + 0.154519 L-Phenylalanine + 0.120677 L-Tyrosine + 0.0761465 L-Cysteine + 0.00309647 Tetrahydrofolate + 0.00309647 Cl- + 0.375389 L-Leucine + 0.0169824 dATP + 0.00309647 Putrescine + 0.0792636 L-Histidine + 0.184355 L-Proline + 0.200831 L-Asparagine + 0.00309647 Co2+ + 0.352233 L-Valine + 0.211073 L-Threonine + 0.00309647 Calomide + 0.00309647 10-Formyltetrahydrofolate + 0.00309647 K+ + 0.00309647 Riboflavin + 0.0150599 dGTP + 0.00309647 Mg + 0.00309647 Spermidine + 0.241799 L-Isoleucine + 0.00309647 5-Methyltetrahydrofolate + 0.0150599 dCTP + 0.0169824 TTP + 0.00309647 Siroheme + 0.0250106 Bactoprenyl diphosphate + 0.00309647 Fe2+ + 0.00309647 fe3 + 0.00309647 ACP + 0.00309647 2-Demethylmenaquinone 8 + 0.0250106 core oligosaccharide lipid A + 0.00309647 Menaquinone 8 + 0.010648 phosphatidylethanolamine dioctadecanoyl + 0.010648 Phosphatidylglycerol dioctadecanoyl + 0.00309647 Ubiquinone-8 + 0.0250106 Peptidoglycan polymer (n subunits) + 0.010648 Diisoheptadecanoylphosphatidylethanolamine + 0.010648 Dianteisoheptadecanoylphosphatidylethanolamine + 0.010648 Diisoheptadecanoylphosphatidylglycerol + 0.010648 Dianteisoheptadecanoylphosphatidylglycerol + 0.010648 Stearoylcardiolipin (B. subtilis) + 0.010648 Isoheptadecanoylcardiolipin (B. subtilis) + 0.010648 Anteisoheptadecanoylcardiolipin (B. subtilis) + Protein biosynthesis + DNA replication + RNA transcription => 40 ADP + 39.9969 Phosphate + 0.484603 PPi + 40 H+ + 0.00309647 Dimethylbenzimidazole + 0.00309647 Cobinamide + Biomass + 0.00309647 apo-ACP + 0.0250106 Peptidoglycan polymer (n-1 subunits)